Purine catabolism in Streptococcus agalactiae FSL S3 337
Subsystem of AGORA2 Streptococcus agalactiae FSL S3 337, a genome-scale metabolic model of Streptococcus agalactiae FSL S3 337, version 2.01. It holds 14 reactions and 17 genes.

reaction | equation | compartment | EC | gene rule | PMID
5AIZCDC: 5aizc decarboxylase | 5-amino-1-(5-phospho-D-ribosyl)imidazole-4-carboxylate + H+ → 5-amino-1-(5-phospho-D-ribosyl)imidazole + CO2 | cytosol | 4.1.1.21 | (SAG0037_RS114055 and SAG0037_RS114060) or SAG0037_RS114060 or SAG0037_RS114055 | -
5HISAH: 5-Hydroxyisourate amidohydrolase | 5-Hydroxyisourate + H2O ⇌ 5-Hydroxy-2-oxo-4-ureido-2,5-dihydro-1H-imidazole-5-carboxylate + H+ | cytosol | - | WP_000275479.1 or SAG0037_RS119500 | -
ADA: Adenosine Deaminase | Adenosine + H2O + H+ → Inosine + Ammonium | cytosol | 3.5.4.4 | WP_000189639.1 or SAG0037_RS118585 | -
PUNP5: Purine-Nucleoside Phosphorylase (Inosine) | Inosine + phosphate ⇌ Hypoxanthine + alpha-D-Ribose 1-phosphate | cytosol | 2.4.2.1, 2.4.2.15 | (SAG0037_RS111465 or SAG0037_RS111455) or (deoD [WP_000022113.1] or WP_000173383.1 or WP_001866071.1) | -
PUNP6: Purine-Nucleoside Phosphorylase (Deoxyinosine) | Deoxyinosine + phosphate ⇌ 2-Deoxy-D-ribose 1-phosphate + Hypoxanthine | cytosol | 2.4.2.1, 2.4.2.4 | (SAG0037_RS111465 or SAG0037_RS111455) or (WP_000173383.1 or WP_001866071.1 or deoD [WP_000022113.1]) | -
PUNP2: Purine-Nucleoside Phosphorylase (Deoxyadenosine) | 2-deoxyadenosine + phosphate ⇌ 2-Deoxy-D-ribose 1-phosphate + Adenine | cytosol | 2.4.2.1 | (SAG0037_RS111455 or SAG0037_RS111465) or (deoD [WP_000022113.1] or WP_000173383.1 or WP_001866071.1) | -
PUNP4: Purine-Nucleoside Phosphorylase (Deoxyguanosine) | Deoxyguanosine + phosphate ⇌ 2-Deoxy-D-ribose 1-phosphate + Guanine | cytosol | 2.4.2.1, 2.4.2.4 | (SAG0037_RS111455 or SAG0037_RS111465) or (deoD [WP_000022113.1] or WP_000173383.1 or WP_001866071.1) | -
GUAD: Guanine Deaminase | Guanine + H2O + H+ → Ammonium + Xanthine | cytosol | 3.5.4.3 | WP_000189639.1 or SAG0037_RS118585 | -
XNTHNH: Xanthine hydrolysis | H2O + Xanthine ⇌ 5-Ureido-4-imidazole carboxylate + H+ | cytosol | - | SAG0037_RS112110 | -
XPPT: xanthine phosphoribosyltransferase | 5-Phospho-alpha-D-ribose 1-diphosphate + Xanthine → Diphosphate + Xanthosine 5-phosphate | cytosol | 2.4.2.22, 2.4.2.8 | (SAG0037_RS118220 or hpt [WP_000892188.1]) or (SAG0037_RS119690 or QOR44_RS05425 [WP_000770389.1]) | -
PUNP3: Purine-Nucleoside Phosphorylase (Guanosine) | Guanosine + phosphate ⇌ Guanine + alpha-D-Ribose 1-phosphate | cytosol | 2.4.2.1, 2.4.2.15 | (SAG0037_RS111455 or SAG0037_RS111465) or (deoD [WP_000022113.1] or WP_000173383.1 or WP_001866071.1) | -
PNSDOPRT: Purine nucleoside:orthophosphate ribosyltransferase | Nebularine + phosphate ⇌ Purine + alpha-D-Ribose 1-phosphate | cytosol | - | deoD [WP_000022113.1] or WP_001866071.1 or WP_000173383.1 | -
FGLYH: N-Formiminoglycine hydroxylase | N-Formimidoylglycine ⇌ 4-Imidazolone + H2O + H+ | cytosol | - | SAG0037_RS112110 | -
NTD11: 5-Nucleotidase (IMP) | H2O + IMP → Inosine + phosphate | cytosol | 3.1.3.5, 3.1.3.99 | SAG0037_RS115005 | -